Biosynthesis of amino acids - Lactobacillus helveticus R0052
KEGG pathway lhr01230
Organism: Lactobacillus helveticus R0052 (Prokaryotes > Bacteria > Bacilli > Lactobacillus)
Derived from the reference map by orthology, which does not show that the pathway is active here.
Class: Pathway map

Lysine biosynthesis, acetyl-DAP pathway, aspartate => lysine (module M00525, complete in this genome)
Step 1: L-Aspartate => 4-Phospho-L-aspartate. ATP + L-Aspartate <=> ADP + 4-Phospho-L-aspartate (R00480, EC 2.7.2.4). Catalysed by aspartate kinase: R0052_07405.
Step 2: 4-Phospho-L-aspartate => L-Aspartate 4-semialdehyde. L-Aspartate 4-semialdehyde + Orthophosphate + NADP+ <=> 4-Phospho-L-aspartate + NADPH + H+ (R02291, EC 1.2.1.11). Catalysed by aspartate-semialdehyde dehydrogenase: R0052_07370.
Step 3: L-Aspartate 4-semialdehyde => (2S,4S)-4-Hydroxy-2,3,4,5-tetrahydrodipicolinate. L-Aspartate 4-semialdehyde + Pyruvate <=> (2S,4S)-4-Hydroxy-2,3,4,5-tetrahydrodipicolinate + H2O (R10147, EC 4.3.3.7). Catalysed by 4-hydroxy-tetrahydrodipicolinate synthase: R0052_07385.
Step 4: (2S,4S)-4-Hydroxy-2,3,4,5-tetrahydrodipicolinate => 2,3,4,5-Tetrahydrodipicolinate. 2,3,4,5-Tetrahydrodipicolinate + NAD+ + H2O <=> (2S,4S)-4-Hydroxy-2,3,4,5-tetrahydrodipicolinate + NADH + H+ (R04198, EC 1.17.1.8). Catalysed by 4-hydroxy-tetrahydrodipicolinate reductase: R0052_07380. Alternatively: 2,3,4,5-Tetrahydrodipicolinate + NADP+ + H2O <=> (2S,4S)-4-Hydroxy-2,3,4,5-tetrahydrodipicolinate + NADPH + H+ (R04199, EC 1.17.1.8). Catalysed by 4-hydroxy-tetrahydrodipicolinate reductase: R0052_07380.
Step 5: 2,3,4,5-Tetrahydrodipicolinate => N-Acetyl-L-2-amino-6-oxopimelate. 2,3,4,5-Tetrahydrodipicolinate + Acetyl-CoA + H2O <=> N-Acetyl-L-2-amino-6-oxopimelate + CoA (R04364, EC 2.3.1.89). Catalysed by tetrahydrodipicolinate N-acetyltransferase: R0052_07395.
Step 6: N-Acetyl-L-2-amino-6-oxopimelate => N6-Acetyl-LL-2,6-diaminoheptanedioate. N6-Acetyl-LL-2,6-diaminoheptanedioate + 2-Oxoglutarate <=> N-Acetyl-L-2-amino-6-oxopimelate + L-Glutamate (R04467, EC 2.6.1.-). Catalysed by aminotransferase: R0052_06890, R0052_07375.
Step 7: N6-Acetyl-LL-2,6-diaminoheptanedioate => LL-2,6-Diaminoheptanedioate. N6-Acetyl-LL-2,6-diaminoheptanedioate + H2O <=> Acetate + LL-2,6-Diaminoheptanedioate (R02733, EC 3.5.1.47). Catalysed by N-acetyldiaminopimelate deacetylase: R0052_07390.
Step 8: LL-2,6-Diaminoheptanedioate <=> meso-2,6-Diaminoheptanedioate (R02735, EC 5.1.1.7). Catalysed by diaminopimelate epimerase: dapF (R0052_07410).
Step 9: meso-2,6-Diaminoheptanedioate => L-Lysine. meso-2,6-Diaminoheptanedioate <=> L-Lysine + CO2 (R00451, EC 4.1.1.20). Catalysed by diaminopimelate decarboxylase: R0052_07400.

Glycolysis, core module involving three-carbon compounds (module M00002, complete in this genome)
Step 1: Glycerone phosphate <=> D-Glyceraldehyde 3-phosphate. D-Glyceraldehyde 3-phosphate <=> Glycerone phosphate (R01015, EC 5.3.1.1). Catalysed by triosephosphate isomerase (TIM): tpiA (R0052_08190).
Step 2: D-Glyceraldehyde 3-phosphate <=> 3-Phospho-D-glyceroyl phosphate. D-Glyceraldehyde 3-phosphate + Orthophosphate + NAD+ <=> 3-Phospho-D-glyceroyl phosphate + NADH + H+ (R01061, EC 1.2.1.12). Catalysed by glyceraldehyde 3-phosphate dehydrogenase (phosphorylating): R0052_08200.
Step 3: 3-Phospho-D-glyceroyl phosphate <=> 3-Phospho-D-glycerate. ATP + 3-Phospho-D-glycerate <=> ADP + 3-Phospho-D-glyceroyl phosphate (R01512, EC 2.7.2.3). Catalysed by phosphoglycerate kinase: pgk (R0052_08195).
Step 4: 3-Phospho-D-glycerate <=> 2-Phospho-D-glycerate. 2-Phospho-D-glycerate <=> 3-Phospho-D-glycerate (R01518, EC 5.4.2.11). Catalysed by 2,3-bisphosphoglycerate-dependent phosphoglycerate mutase: gpmA (R0052_01055), R0052_01820.
Step 5: 2-Phospho-D-glycerate <=> Phosphoenolpyruvate. 2-Phospho-D-glycerate <=> Phosphoenolpyruvate + H2O (R00658, EC 4.2.1.11). Catalysed by enolase 1/2/3: eno (R0052_00220), eno (R0052_07215).
Step 6: Phosphoenolpyruvate => Pyruvate. ATP + Pyruvate <=> ADP + Phosphoenolpyruvate (R00200, EC 2.7.1.40). Catalysed by pyruvate kinase: R0052_06780.

Cysteine biosynthesis, serine => cysteine (module M00021, complete in this genome)
Step 1: L-Serine => O-Acetyl-L-serine. L-Serine + Acetyl-CoA <=> O-Acetyl-L-serine + CoA (R00586, EC 2.3.1.30). Catalysed by serine O-acetyltransferase: R0052_11210; serine O-acetyltransferase: R0052_04880.
Step 2: O-Acetyl-L-serine + Hydrogen sulfide => L-Cysteine. O-Acetyl-L-serine + Hydrogen sulfide <=> L-Cysteine + Acetate (R00897, EC 2.5.1.47). Catalysed by cysteine synthase: R0052_11200.

Methionine biosynthesis, aspartate => homoserine => methionine (module M00017, partly present)
Step 1: L-Aspartate => 4-Phospho-L-aspartate. Reaction R00480 (R0052_07405), as in step 1 of module M00525.
Step 2: 4-Phospho-L-aspartate => L-Aspartate 4-semialdehyde. Reaction R02291 (R0052_07370), as in step 2 of module M00525.
Step 3: L-Aspartate 4-semialdehyde => L-Homoserine. L-Homoserine + NAD+ <=> L-Aspartate 4-semialdehyde + NADH + H+ (R01773, EC 1.1.1.3). Catalysed by homoserine dehydrogenase: R0052_04985. Alternatively: L-Homoserine + NADP+ <=> L-Aspartate 4-semialdehyde + NADPH + H+ (R01775, EC 1.1.1.3). Catalysed by homoserine dehydrogenase: R0052_04985.
Step 4: L-Homoserine => O-Succinyl-L-homoserine. Succinyl-CoA + L-Homoserine <=> CoA + O-Succinyl-L-homoserine (R01777, EC 2.3.1.46). Catalysed by homoserine O-succinyltransferase/O-acetyltransferase: R0052_04880.
Step 5: O-Succinyl-L-homoserine => L-Cystathionine. Reaction R03260. No gene is listed for this step.
Step 6: From the product of step 3: L-Homoserine => O-Phospho-L-homoserine. Reaction R01771. No gene is listed for this step.
Step 7: O-Phospho-L-homoserine => L-Cystathionine. Reaction R13363. No gene is listed for this step.
Step 8: L-Cystathionine => L-Homocysteine. L-Cystathionine + H2O <=> L-Homocysteine + Ammonia + Pyruvate (R01286, EC 4.4.1.13). Catalysed by cysteine-S-conjugate beta-lyase: R0052_11205; cysteine-S-conjugate beta-lyase: R0052_05865, R0052_08005.
Step 9: L-Homocysteine => L-Methionine. 5-Methyltetrahydropteroyltri-L-glutamate + L-Homocysteine <=> Tetrahydropteroyltri-L-glutamate + L-Methionine (R04405, EC 2.1.1.14). Catalysed by 5-methyltetrahydropteroyltriglutamate--homocysteine methyltransferase: R0052_10930.

Tryptophan biosynthesis, chorismate => tryptophan (module M00023, partly present)
Step 1: Chorismate => Anthranilate. Reaction R00985 or R00986. No gene is listed for this step.
Step 2: Anthranilate => N-(5-Phospho-D-ribosyl)anthranilate. N-(5-Phospho-D-ribosyl)anthranilate + Diphosphate <=> Anthranilate + 5-Phospho-alpha-D-ribose 1-diphosphate (R01073, EC 2.4.2.18). Catalysed by anthranilate phosphoribosyltransferase: trpD (R0052_11160).
Step 3: N-(5-Phospho-D-ribosyl)anthranilate <=> 1-(2-Carboxyphenylamino)-1-deoxy-D-ribulose 5-phosphate (R03509, EC 5.3.1.24). Catalysed by phosphoribosylanthranilate isomerase: R0052_11170.
Step 4: 1-(2-Carboxyphenylamino)-1-deoxy-D-ribulose 5-phosphate => Indoleglycerol phosphate. 1-(2-Carboxyphenylamino)-1-deoxy-D-ribulose 5-phosphate <=> Indoleglycerol phosphate + CO2 + H2O (R03508, EC 4.1.1.48). Catalysed by indole-3-glycerol phosphate synthase: trpC (R0052_11165).
Step 5: Indoleglycerol phosphate => L-Tryptophan. L-Serine + Indoleglycerol phosphate <=> L-Tryptophan + D-Glyceraldehyde 3-phosphate + H2O (R02722, EC 4.2.1.20). Catalysed by tryptophan synthase alpha chain: trpA (R0052_11180); tryptophan synthase beta chain: R0052_11175.

Cysteine biosynthesis, methionine => cysteine (module M00609, partly present)
Step 1: L-Methionine => S-Adenosyl-L-methionine. Orthophosphate + Diphosphate + S-Adenosyl-L-methionine <=> ATP + L-Methionine + H2O (R00177, EC 2.5.1.6). Catalysed by S-adenosylmethionine synthetase: R0052_02695.
Step 2: S-Adenosyl-L-methionine => S-Adenosyl-L-homocysteine. Reaction R10404. No gene is listed for this step.
Step 3: S-Adenosyl-L-homocysteine => S-Ribosyl-L-homocysteine. S-Adenosyl-L-homocysteine + H2O <=> S-Ribosyl-L-homocysteine + Adenine (R00194, EC 3.2.2.9). Catalysed by adenosylhomocysteine nucleosidase: R0052_07585.
Step 4: S-Ribosyl-L-homocysteine => L-Homocysteine. S-Ribosyl-L-homocysteine <=> (S)-4,5-Dihydroxypentane-2,3-dione + L-Homocysteine (R01291, EC 4.4.1.21). Catalysed by S-ribosylhomocysteine lyase: R0052_10925.
Step 5: L-Homocysteine => L-Cystathionine. Reaction R10305. No gene is listed for this step.
Step 6: L-Cystathionine => L-Cysteine. Reaction R01001. No gene is listed for this step.

Formaldehyde assimilation, ribulose monophosphate pathway (module M00345, partly present)
Step 1: D-Ribulose 5-phosphate + Formaldehyde <=> D-arabino-Hex-3-ulose 6-phosphate. Reaction R05338. No gene is listed for this step.
Step 2: D-arabino-Hex-3-ulose 6-phosphate <=> D-Fructose 6-phosphate. Reaction R05339. No gene is listed for this step.
Step 3: D-Fructose 6-phosphate <=> D-Fructose 1,6-bisphosphate. ATP + D-Fructose 6-phosphate <=> ADP + D-Fructose 1,6-bisphosphate (R00756, EC 2.7.1.11). Catalysed by 6-phosphofructokinase 1: R0052_06785.
Step 4: D-Fructose 1,6-bisphosphate <=> D-Glyceraldehyde 3-phosphate. D-Fructose 1,6-bisphosphate <=> Glycerone phosphate + D-Glyceraldehyde 3-phosphate (R01068, EC 4.1.2.13). Catalysed by fructose-bisphosphate aldolase, class II: R0052_02885.

Further reactions
3-Methyl-2-oxobutanoic acid <=> L-Valine. L-Valine + 2-Oxoglutarate <=> 3-Methyl-2-oxobutanoic acid + L-Glutamate (R01214, EC 2.6.1.42). Catalysed by branched-chain amino acid aminotransferase: R0052_04375.
(S)-3-Methyl-2-oxopentanoic acid <=> L-Isoleucine. L-Isoleucine + 2-Oxoglutarate <=> (S)-3-Methyl-2-oxopentanoic acid + L-Glutamate (R02199, EC 2.6.1.42). Catalysed by branched-chain amino acid aminotransferase: R0052_04375.
Carbamoyl phosphate + L-Ornithine => L-Citrulline. Carbamoyl phosphate + L-Ornithine <=> Orthophosphate + L-Citrulline (R01398, EC 2.1.3.3). Catalysed by ornithine carbamoyltransferase: R0052_04920.
D-Xylulose 5-phosphate <=> D-Ribulose 5-phosphate. D-Ribulose 5-phosphate <=> D-Xylulose 5-phosphate (R01529, EC 5.1.3.1). Catalysed by ribulose-phosphate 3-epimerase: R0052_04490.
D-Ribulose 5-phosphate <=> D-Ribose 5-phosphate. D-Ribose 5-phosphate <=> D-Ribulose 5-phosphate (R01056, EC 5.3.1.6). Catalysed by ribose 5-phosphate isomerase A: R0052_08855.
O-Phospho-L-homoserine => L-Threonine. O-Phospho-L-homoserine + H2O <=> L-Threonine + Orthophosphate (R01466, EC 4.2.3.1). Catalysed by threonine synthase: R0052_04980.
D-Ribose 5-phosphate => 5-Phospho-alpha-D-ribose 1-diphosphate. ATP + D-Ribose 5-phosphate <=> AMP + 5-Phospho-alpha-D-ribose 1-diphosphate (R01049, EC 2.7.6.1). Catalysed by ribose-phosphate pyrophosphokinase: R0052_00760, R0052_01290.
L-Aspartate => L-Asparagine. ATP + L-Aspartate + Ammonia <=> AMP + Diphosphate + L-Asparagine (R00483, EC 6.3.1.1). Catalysed by aspartate--ammonia ligase: R0052_11440.
L-Aspartate => L-Asparagine. ATP + L-Aspartate + L-Glutamine + H2O <=> AMP + Diphosphate + L-Asparagine + L-Glutamate (R00578, EC 6.3.5.4). Catalysed by asparagine synthase (glutamine-hydrolysing): R0052_00890.
L-Glutamate => L-Glutamine. ATP + L-Glutamate + Ammonia <=> ADP + Orthophosphate + L-Glutamine (R00253, EC 6.3.1.2). Catalysed by glutamine synthetase: R0052_03675.
Glycine <=> L-Serine. 5,10-Methylenetetrahydrofolate + Glycine + H2O <=> Tetrahydrofolate + L-Serine (R00945, EC 2.1.2.1). Catalysed by glycine hydroxymethyltransferase: glyA (R0052_01415).
L-Serine => Pyruvate. L-Serine <=> Pyruvate + Ammonia (R00220, EC 4.3.1.17). Catalysed by L-serine dehydratase: R0052_04175, R0052_04180.
O-Phospho-L-serine => L-Cysteine. O-Phospho-L-serine + Hydrogen sulfide <=> L-Cysteine + Orthophosphate (R07274, EC 2.5.1.47). Catalysed by cysteine synthase: R0052_11200.
L-Leucine <=> 4-Methyl-2-oxopentanoate. L-Leucine + 2-Oxoglutarate <=> 4-Methyl-2-oxopentanoate + L-Glutamate (R01090, EC 2.6.1.42). Catalysed by branched-chain amino acid aminotransferase: R0052_04375.

Modules complete in this genome
Cysteine biosynthesis, serine => cysteine (M00021)
Glycolysis, core module involving three-carbon compounds (M00002)
PRPP biosynthesis, ribose-5P => PRPP (M00005)
Lysine biosynthesis, acetyl-DAP pathway, aspartate => lysine (M00525)
